Model Exported from COBRA Toolbox (emilpaulitz/PCM): Nucleotide metabolism
Organism: an organism or community that the file does not name
75 reactions and 13 genes.

- adenylo-succinate + 1.82533 prot_G00345 → Adenosine 5-monophosphate + Fumarate in the chloroplast. N6-(1,2-dicarboxyethyl)AMP AMP-lyase (fumarate-forming) (EC 4.3.2.2), encoded by ATSus_1_1G41520.
- Adenosine 5-monophosphate + Adenosine 5-triphosphate + 0.0174127 prot_G01319 → 2 Adenosine 5-diphosphate in the chloroplast. ATP:AMP phosphotransferase (EC 2.7.4.3), encoded by ATSus_1_5G35520.
- 2 Adenosine 5-diphosphate + 0.0174127 prot_G01319 → Adenosine 5-monophosphate + Adenosine 5-triphosphate in the chloroplast. ATP:AMP phosphotransferase (reversible) (EC 2.7.4.3), encoded by ATSus_1_5G35520.
- Adenosine 5-monophosphate + H2O, water + H+, proton + 0.447505 prot_standard → Inosine 5-Monophosphate + Ammonia in the chloroplast. AMP aminohydrolase (EC 3.5.4.17, 3.5.4.6), no gene assigned. Evidence and GPR from Uniprot or BRENDA
- H2O, water + H+, proton + Inosine 5-Monophosphate + Nicotinamide adenine dinucleotide + 0.447505 prot_standard → Nicotinamide adenine dinucleotide - reduced + Xanthosine 5'-phosphate in the chloroplast. IMP:NAD+ oxidoreductase (EC 1.1.1.205), no gene assigned. Evidence and GPR from Uniprot or BRENDA
- Nicotinamide adenine dinucleotide - reduced + Xanthosine 5'-phosphate + 0.447505 prot_standard → H2O, water + H+, proton + Inosine 5-Monophosphate + Nicotinamide adenine dinucleotide in the chloroplast. IMP:NAD+ oxidoreductase (reversible) (EC 1.1.1.205), no gene assigned. Evidence and GPR from Uniprot or BRENDA
- H2O, water + Adenosine 5-triphosphate + 0.447505 prot_standard → Adenosine 5-monophosphate + Diphosphate, Pyrophosphate + H+, proton in the chloroplast. ATP pyrophosphohydrolase (EC 3.1.4.1, 3.6.1.8, 3.6.1.9), no gene assigned.
- Adenosine 5-monophosphate + H2O, water + 0.447505 prot_standard → Orthophosphate + Adenosine in the chloroplast. adenosine 5'-monophosphate phosphohydrolase (EC 3.1.3.5), no gene assigned. Evidence and GPR from Uniprot or BRENDA
- Adenosine 5-triphosphate + Adenosine + 0.447505 prot_standard → Adenosine 5-monophosphate + Adenosine 5-diphosphate + H+, proton in the chloroplast. ATP:adenosine 5'-phosphotransferase (EC 2.7.1.20), no gene assigned. Evidence and GPR from Uniprot or BRENDA
- Adenosine 5-monophosphate + Diphosphate, Pyrophosphate + 0.0271564 prot_P31166 → Adenine + 5-Phosphoribosyl 1-pyrophosphate in the chloroplast. AMP:diphosphate phospho-D-ribosyltransferase (EC 2.4.2.7), encoded by At1g27450.
- Adenine + 5-Phosphoribosyl 1-pyrophosphate + 0.785876 prot_P31166 → Adenosine 5-monophosphate + Diphosphate, Pyrophosphate in the chloroplast. AMP:diphosphate phospho-D-ribosyltransferase (reversible) (EC 2.4.2.7), encoded by At1g27450.
- Diphosphate, Pyrophosphate + Uridine 5-phosphate + 1.46607 prot_Q9M336 → 5-Phosphoribosyl 1-pyrophosphate + Uracil in the chloroplast. UMP:diphosphate phospho-alpha-D-ribosyltransferase (EC 2.4.2.9), encoded by At3g53900.
- 5-Phosphoribosyl 1-pyrophosphate + Uracil + 1.46607 prot_Q9M336 → Diphosphate, Pyrophosphate + Uridine 5-phosphate in the chloroplast. UMP:diphosphate phospho-alpha-D-ribosyltransferase (reversible) (EC 2.4.2.9), encoded by At3g53900.
- Adenosine 5-triphosphate + Uridine 5-phosphate + 1.17539 prot_Q9LSA9 → Adenosine 5-diphosphate + Uridine diphosphate in the chloroplast. ATP:UMP phosphotransferase (EC 2.7.4.14, 2.7.4.22), encoded by At3g18680.
- Adenosine 5-diphosphate + Uridine diphosphate + 1.17539 prot_Q9LSA9 → Adenosine 5-triphosphate + Uridine 5-phosphate in the chloroplast. ATP:UMP phosphotransferase (reversible) (EC 2.7.4.14, 2.7.4.22), encoded by At3g18680.
- Adenosine 5-triphosphate + Uridine diphosphate + 0.00284732 prot_G01516 → Adenosine 5-diphosphate + Uridine triphosphate in the chloroplast. ATP:UDP phosphotransferase (EC 2.7.4.6), encoded by ATSus_1_5G61830.
- Adenosine 5-diphosphate + 2 H+, proton + Guanosine diphosphate + 0.126103 prot_Q94JM2 → Adenosine 5-triphosphate + GMP in the chloroplast. ATP:GMP phosphotransferase (reversible) (EC 2.7.4.8), encoded by At3g06200. Imported from aragem model, gpr from Uniprot
- Adenosine 5-triphosphate + Guanosine diphosphate + 0.00284732 prot_G01516 → Adenosine 5-diphosphate + Guanosine triphosphate in the chloroplast. ATP:GDP phosphotransferase (EC 2.7.4.6), encoded by ATSus_1_5G61830.
- Adenosine 5-diphosphate + CDP + 0.447505 prot_standard → Adenosine 5-triphosphate + Cytidine 5-monophosphate in the chloroplast. ATP:CMP phosphotransferase (reversible) (EC 2.7.4.14, 2.7.4.25), no gene assigned. Imported from aragem model, gpr from Uniprot
- Adenosine 5-triphosphate + GMP + 0.126103 prot_Q94JM2 → Adenosine 5-diphosphate + 2 H+, proton + Guanosine diphosphate in the chloroplast. ATP:GMP phosphotransferase (EC 2.7.4.8), encoded by At3g06200. Imported from aragem model, gpr from Uniprot
- Adenosine 5-diphosphate + ITP + 0.00284732 prot_G01516 → Adenosine 5-triphosphate + H+, proton + IDP in the chloroplast. ATP:IDP phosphotransferase (reversible) (EC 2.7.4.6), encoded by ATSus_1_5G61830.
- Adenosine 5-triphosphate + Cytidine 5-monophosphate + 0.447505 prot_standard → Adenosine 5-diphosphate + CDP in the chloroplast. ATP:CMP phosphotransferase (EC 2.7.4.14, 2.7.4.25), no gene assigned. Imported from aragem model, gpr from Uniprot
- Adenosine 5-diphosphate + Thioredoxin + 0.447505 prot_standard → H2O, water + dADP + Thioredoxin disulfide in the chloroplast. 2'-deoxyadenosine 5'-diphosphate:oxidized-thioredoxin 2'-oxidoreductase (EC 1.17.4.1), no gene assigned. Evidence and GPR from Uniprot or BRENDA
- H2O, water + Guanosine triphosphate + 0.447505 prot_standard → Orthophosphate + H+, proton + Guanosine diphosphate in the chloroplast. GTP phosphohydrolase (EC 3.6.1.5, 3.6.5.1, 3.6.5.2, 3.6.5.3), no gene assigned. Imported from aragem model, gpr from Uniprot
- Adenosine 5-triphosphate + H+, proton + IDP + 0.00284732 prot_G01516 → Adenosine 5-diphosphate + ITP in the chloroplast. ATP:IDP phosphotransferase (EC 2.7.4.6), encoded by ATSus_1_5G61830.
- Adenosine 5-diphosphate + dTTP + 0.00342846 prot_O49203 → Adenosine 5-triphosphate + H+, proton + dTDP in the chloroplast. ATP:dTDP phosphotransferase (reversible) (EC 2.7.4.6), encoded by At4g11010.
- Adenosine 5-triphosphate + Cytidine + 0.0537798 prot_Q9LK34 → Adenosine 5-diphosphate + H+, proton + Cytidine 5-monophosphate in the chloroplast. ATP:cytidine 5'-phosphotransferase (EC 2.7.1.213, 2.7.1.48), encoded by At3g27190. Imported from aragem model, gpr from Uniprot
- Adenosine 5-diphosphate + dTTP + 0.00343365 prot_Q8LAH8 → Adenosine 5-triphosphate + H+, proton + dTDP in the chloroplast. ATP:dTDP phosphotransferase (reversible) (EC 2.7.4.6), encoded by At4g23900.
- Adenosine 5-triphosphate + Cytidine + 0.053998 prot_Q9FKS0 → Adenosine 5-diphosphate + H+, proton + Cytidine 5-monophosphate in the chloroplast. ATP:cytidine 5'-phosphotransferase (EC 2.7.1.213, 2.7.1.48), encoded by At5g40870. Imported from aragem model, gpr from Uniprot
- Adenosine 5-diphosphate + dTTP + 0.00340394 prot_O64903 → Adenosine 5-triphosphate + H+, proton + dTDP in the chloroplast. ATP:dTDP phosphotransferase (reversible) (EC 2.7.4.6), encoded by At5g63310.
- Adenosine 5-triphosphate + CDP + 0.00284732 prot_G01516 → Adenosine 5-diphosphate + Cytidine triphosphate in the chloroplast. ATP:CDP phosphotransferase (EC 2.7.4.6), encoded by ATSus_1_5G61830.
- Adenosine 5-diphosphate + dCTP + 0.00342846 prot_O49203 → Adenosine 5-triphosphate + H+, proton + dCDP in the chloroplast. ATP:dCDP phosphotransferase (reversible) (EC 2.7.4.6), encoded by At4g11010.
- Adenosine 5-triphosphate + Uridine + 0.0537798 prot_Q9LK34 → Adenosine 5-diphosphate + H+, proton + Uridine 5-phosphate in the chloroplast. ATP:uridine 5'-phosphotransferase (EC 2.7.1.213, 2.7.1.48), encoded by At3g27190. Imported from aragem model, gpr from Uniprot
- Adenosine 5-diphosphate + dCTP + 0.00343365 prot_Q8LAH8 → Adenosine 5-triphosphate + H+, proton + dCDP in the chloroplast. ATP:dCDP phosphotransferase (reversible) (EC 2.7.4.6), encoded by At4g23900.
- Adenosine 5-triphosphate + Uridine + 0.053998 prot_Q9FKS0 → Adenosine 5-diphosphate + H+, proton + Uridine 5-phosphate in the chloroplast. ATP:uridine 5'-phosphotransferase (EC 2.7.1.213, 2.7.1.48), encoded by At5g40870. Imported from aragem model, gpr from Uniprot
- Adenosine 5-diphosphate + dCTP + 0.00340394 prot_O64903 → Adenosine 5-triphosphate + H+, proton + dCDP in the chloroplast. ATP:dCDP phosphotransferase (reversible) (EC 2.7.4.6), encoded by At5g63310.
- Adenosine 5-triphosphate + dADP + 0.00284732 prot_G01516 → Adenosine 5-diphosphate + dATP in the chloroplast. ATP:dADP phosphotransferase (EC 2.7.4.6), encoded by ATSus_1_5G61830.
- Adenosine 5-diphosphate + dUTP + 0.00342846 prot_O49203 → Adenosine 5-triphosphate + dUDP in the chloroplast. ATP:dUDP phosphotransferase (reversible) (EC 2.7.4.6), encoded by At4g11010.
- Adenosine 5-triphosphate + H+, proton + Guanosine + 0.447505 prot_standard → Adenosine 5-diphosphate + GMP in the chloroplast. ATP:guanosine 5'-phosphotransferase (EC 2.7.1.73), no gene assigned. Evidence and GPR from Uniprot or BRENDA
- Adenosine 5-diphosphate + dUTP + 0.00343365 prot_Q8LAH8 → Adenosine 5-triphosphate + dUDP in the chloroplast. ATP:dUDP phosphotransferase (reversible) (EC 2.7.4.6), encoded by At4g23900.
- Adenosine 5-triphosphate + Xanthosine 5'-phosphate + Ammonia + 0.447505 prot_standard → Adenosine 5-monophosphate + Diphosphate, Pyrophosphate + 2 H+, proton + GMP in the chloroplast. xanthosine-5'-phosphate:ammonia ligase (AMP-forming) (EC 6.3.5.2), no gene assigned. Evidence and GPR from Uniprot or BRENDA
- H2O, water + H+, proton + dCMP + 0.447505 prot_standard → dUMP + Ammonia in the chloroplast. dCMP aminohydrolase (EC 3.5.4.12), no gene assigned. Evidence and GPR from Uniprot or BRENDA
- Nicotinamide adenine dinucleotide phosphate - reduced + H+, proton + 5,10-Methylenetetrahydrofolate + dUMP + 0.447505 prot_standard → Nicotinamide adenine dinucleotide phosphate + 5,6,7,8-Tetrahydrofolate + dTMP in the chloroplast. 5,10-methylenetetrahydrofolate,NADPH:dUMP C-methyltransferase (EC 2.1.1.148), no gene assigned. Evidence and GPR from Uniprot or BRENDA
- Adenosine 5-triphosphate + H+, proton + dTMP + 0.447505 prot_standard → Adenosine 5-diphosphate + dTDP in the chloroplast. ATP:dTMP phosphotransferase (EC 2.7.4.12, 2.7.4.9), no gene assigned. Imported from aragem model, gpr from Uniprot
- Adenosine 5-diphosphate + dUTP + 0.00340394 prot_O64903 → Adenosine 5-triphosphate + dUDP in the chloroplast. ATP:dUDP phosphotransferase (reversible) (EC 2.7.4.6), encoded by At5g63310.
- H2O, water + Adenosine 5-triphosphate + Glutamine + Xanthosine 5'-phosphate + 0.447505 prot_standard → Adenosine 5-monophosphate + Diphosphate, Pyrophosphate + Glutamate + 2 H+, proton + GMP in the chloroplast. xanthosine-5'-phosphate:L-glutamine amido-ligase (AMP-forming) (EC 6.3.5.2), no gene assigned. Evidence and GPR from Uniprot or BRENDA
- Adenosine 5-triphosphate + H+, proton + dGDP + 0.00342846 prot_O49203 → Adenosine 5-diphosphate + dGTP in the chloroplast. ATP:dGDP phosphotransferase (EC 2.7.4.6), encoded by At4g11010.
- Adenosine 5-triphosphate + H+, proton + dGDP + 0.00343365 prot_Q8LAH8 → Adenosine 5-diphosphate + dGTP in the chloroplast. ATP:dGDP phosphotransferase (EC 2.7.4.6), encoded by At4g23900.
- Adenosine 5-triphosphate + H+, proton + dGDP + 0.00340394 prot_O64903 → Adenosine 5-diphosphate + dGTP in the chloroplast. ATP:dGDP phosphotransferase (EC 2.7.4.6), encoded by At5g63310.
- H2O, water + H+, proton + Cytidine + 0.447505 prot_standard → Uridine + Ammonia in the chloroplast. cytidine aminohydrolase (EC 3.5.4.5), no gene assigned. Evidence and GPR from Uniprot or BRENDA
- Uridine + Guanosine triphosphate + 4.70573 prot_Q9LK34 → H+, proton + Uridine 5-phosphate + Guanosine diphosphate in the chloroplast. GTP:uridine 5'-phosphotransferase (EC 2.7.1.48), encoded by At3g27190. Imported from aragem model, gpr from Uniprot
- 3 H+, proton + Thioredoxin + Guanosine diphosphate + 0.447505 prot_standard → H2O, water + Thioredoxin disulfide + dGDP in the chloroplast. 2'-deoxyguanosine 5'-diphosphate:oxidized-thioredoxin 2'-oxidoreductase (EC 1.17.4.1), no gene assigned. Evidence and GPR from Uniprot or BRENDA
- H2O, water + Cytidine 5-monophosphate + 0.447505 prot_standard → Orthophosphate + Cytidine in the chloroplast. cytidine-5'-monophosphate phosphohydrolase (EC 3.1.3.5, 3.1.3.91), no gene assigned. Evidence and GPR from Uniprot or BRENDA
- Cytidine + Guanosine triphosphate + 4.70573 prot_Q9LK34 → H+, proton + Cytidine 5-monophosphate + Guanosine diphosphate in the chloroplast. GTP:cytidine 5'-phosphotransferase (EC 2.7.1.48), encoded by At3g27190. Imported from aragem model, gpr from Uniprot
- 3 H+, proton + CDP + Thioredoxin + 0.447505 prot_standard → H2O, water + Thioredoxin disulfide + dCDP in the chloroplast. 2'-deoxycytidine diphosphate:oxidized-thioredoxin 2'-oxidoreductase (EC 1.17.4.1), no gene assigned. Evidence and GPR from Uniprot or BRENDA
- H2O, water + Uridine 5-phosphate + 0.447505 prot_standard → Orthophosphate + Uridine in the chloroplast. uridine 5'-monophosphate phosphohydrolase (EC 3.1.3.5), no gene assigned. Evidence and GPR from Uniprot or BRENDA
- Uridine + Guanosine triphosphate + 4.72483 prot_Q9FKS0 → H+, proton + Uridine 5-phosphate + Guanosine diphosphate in the chloroplast. GTP:uridine 5'-phosphotransferase (EC 2.7.1.48), encoded by At5g40870. Imported from aragem model, gpr from Uniprot
- Adenosine 5-triphosphate + H+, proton + dTDP + 0.0486281 prot_O49203 → Adenosine 5-diphosphate + dTTP in the chloroplast. ATP:dTDP phosphotransferase (EC 2.7.4.6), encoded by At4g11010.
- Adenosine 5-triphosphate + H+, proton + dTDP + 0.0487018 prot_Q8LAH8 → Adenosine 5-diphosphate + dTTP in the chloroplast. ATP:dTDP phosphotransferase (EC 2.7.4.6), encoded by At4g23900.
- Adenosine 5-triphosphate + H+, proton + dTDP + 0.0482804 prot_O64903 → Adenosine 5-diphosphate + dTTP in the chloroplast. ATP:dTDP phosphotransferase (EC 2.7.4.6), encoded by At5g63310.
- Adenosine 5-triphosphate + H+, proton + Deoxyuridine + 0.447505 prot_standard → Adenosine 5-diphosphate + dUMP in the chloroplast. ATP:deoxyuridine 5'-phosphotransferase (EC 2.7.1.145, 2.7.1.21), no gene assigned. Imported from aragem model, gpr from Uniprot
- H2O, water + H+, proton + dUTP + 0.447505 prot_standard → Diphosphate, Pyrophosphate + dUMP in the chloroplast. dUTP nucleotidohydrolase (EC 3.6.1.23), no gene assigned. Evidence and GPR from Uniprot or BRENDA
- Adenosine 5-triphosphate + H+, proton + dCDP + 0.0674371 prot_O49203 → Adenosine 5-diphosphate + dCTP in the chloroplast. ATP:dCDP phosphotransferase (EC 2.7.4.6), encoded by At4g11010.
- H2O, water + dCTP + 0.447505 prot_standard → 3 H+, proton + dUTP + Ammonia in the chloroplast. dCTP aminohydrolase (EC 3.5.4.13), no gene assigned. Evidence and GPR from Uniprot or BRENDA
- Adenosine 5-triphosphate + H+, proton + dCDP + 0.0675393 prot_Q8LAH8 → Adenosine 5-diphosphate + dCTP in the chloroplast. ATP:dCDP phosphotransferase (EC 2.7.4.6), encoded by At4g23900.
- Adenosine 5-triphosphate + H+, proton + dCDP + 0.0669549 prot_O64903 → Adenosine 5-diphosphate + dCTP in the chloroplast. ATP:dCDP phosphotransferase (EC 2.7.4.6), encoded by At5g63310.
- H2O, water + H+, proton + Deoxycytidine + 0.447505 prot_standard → Deoxyuridine + Ammonia in the chloroplast. deoxycytidine aminohydrolase (EC 3.5.4.5), no gene assigned. Evidence and GPR from Uniprot or BRENDA
- Formate + Uridine triphosphate + H+, proton + 0.447505 prot_standard → H2O, water + dUTP + CO2, carbon dioxide in the chloroplast. UTP:formate 2'-oxidoreductase (EC 1.1.98.6), no gene assigned. Evidence and GPR from Uniprot or BRENDA
- H2O, water + GMP + 0.447505 prot_standard → Orthophosphate + 2 H+, proton + Guanosine in the chloroplast. guanosine 5'-monophosphate phosphohydrolase (EC 3.1.3.5), no gene assigned. Evidence and GPR from Uniprot or BRENDA
- Cytidine + Guanosine triphosphate + 4.72483 prot_Q9FKS0 → H+, proton + Cytidine 5-monophosphate + Guanosine diphosphate in the chloroplast. GTP:cytidine 5'-phosphotransferase (EC 2.7.1.48), encoded by At5g40870. Imported from aragem model, gpr from Uniprot
- Adenosine 5-triphosphate + dUDP + 0.00342846 prot_O49203 → Adenosine 5-diphosphate + dUTP in the chloroplast. ATP:dUDP phosphotransferase (EC 2.7.4.6), encoded by At4g11010.
- Adenosine 5-triphosphate + dUDP + 0.00343365 prot_Q8LAH8 → Adenosine 5-diphosphate + dUTP in the chloroplast. ATP:dUDP phosphotransferase (EC 2.7.4.6), encoded by At4g23900.
- Adenosine 5-triphosphate + dUDP + 0.00340394 prot_O64903 → Adenosine 5-diphosphate + dUTP in the chloroplast. ATP:dUDP phosphotransferase (EC 2.7.4.6), encoded by At5g63310.
- Uridine diphosphate + Thioredoxin + 0.447505 prot_standard → H2O, water + Thioredoxin disulfide + dUDP in the chloroplast. 2'-deoxyuridine 5'-diphosphate:oxidized-thioredoxin 2'-oxidoreductase (EC 1.17.4.1), no gene assigned. Evidence and GPR from Uniprot or BRENDA
- adenylo-succinate + 1.85419 prot_G01046 → Adenosine 5-monophosphate + Fumarate in the chloroplast. N6-(1,2-dicarboxyethyl)AMP AMP-lyase (fumarate-forming) (EC 4.3.2.2), encoded by ATSus_1_4G25750.

Genes: ATSus_1_5G35520, ATSus_1_5G61830, At3g18680, At1g27450, At3g06200, At3g27190, At5g40870, At3g53900, ATSus_1_1G41520, ATSus_1_4G25750, At4g11010, At4g23900, At5g63310